One subsystem of Path2Models BMID000000142680, a genome-scale metabolic model of Candidatus Kinetoplastibacterium blastocrithidii TCC012E: 7 reactions and 6 genes.
The model assigns no subsystems; reactions are grouped by the KEGG pathway of their KEGG reaction, so a group may be only a fragment of its pathway. Arrows are two-way because the pipeline did not curate directions.

reaction | equation | compartment | EC | gene rule | PMID
acetyl-CoA:L-glutamate N-acetyltransferase | H(+) + CoA + N-acetyl-L-glutamate(2-) ⇌ acetyl-CoA(4-) + L-glutamate | intracellular | 2.1.4.1, 2.3.1.1 | BCUE_0289 or BCUE_0426 | -
N2-Acetyl-L-ornithine:2-oxoglutarate aminotransferase | 2-oxoglutarate + N(2)-acetyl-L-ornithine zwitterion ⇌ 2-acetamido-5-oxopentanoate + L-glutamate | intracellular | 2.6.1.11 | BCUE_0215 | -
N-acetyl-L-glutamate-5-semialdehyde:NADP+ 5-oxidoreductase (phosphrylating) | H(+) + N-acetyl-L-gamma-glutamyl phosphate(3-) + NADPH ⇌ 2-acetamido-5-oxopentanoate + NADP(+) + phosphate | intracellular | 1.2.1.38 | BCUE_0027 | -
N2-Acetyl-L-ornithine:L-glutamate N-acetyltransferase | L-ornithinium(1+) + N-acetyl-L-glutamate(2-) ⇌ N(2)-acetyl-L-ornithine zwitterion + L-glutamate | intracellular | 2.3.1.35 | BCUE_0289 | -
N2-Acetyl-L-ornithine amidohydrolase | H2O + N(2)-acetyl-L-ornithine zwitterion ⇌ L-ornithinium(1+) + acetate | intracellular | 3.5.1.14, 3.5.1.16 | BCUE_0289 | -
ATP:N-acetyl-L-glutamate 5-phosphotransferase | ATP + N-acetyl-L-glutamate(2-) ⇌ N-acetyl-L-gamma-glutamyl phosphate(3-) + ADP | intracellular | 2.7.2.8 | BCUE_0090 | -
L-arginine carboxy-lyase (agmatine-forming) | H(+) + L-argininium(1+) ⇌ CO(2) + agmatinium(2+) | intracellular | 4.1.1.19 | BCUE_0310 | -

Subsystem: Arginine and proline metabolism